Cardiolipin Biosynthesis CL(18:1(9Z)/22:5(4Z,7Z,10Z,13Z,16Z)/20:4(5Z,8Z,11Z,14Z)/14:0) (SMP0293476, PW299102)

Organism: Mus musculus
Category: Metabolite Pathway / Metabolic
Propagated by homology from PW217723

Summary:
Cardiolipin (CL) is an important component of the inner mitochondrial membrane where it constitutes about 20% of the total lipid composition. It is essential for the optimal function of numerous enzymes that are involved in mitochondrial energy metabolism (Wikipedia). Cardiolipin biosynthesis occurs mainly in the mitochondria, but there also exists an alternative synthesis route for CDP-diacylglycerol that takes place in the endoplasmic reticulum. This second route may supplement this pathway. All membrane-localized enzymes are coloured dark green in the image. First, dihydroxyacetone phosphate (or glycerone phosphate) from glycolysis is used by the cytosolic enzyme glycerol-3-phosphate dehydrogenase [NAD(+)] to synthesize sn-glycerol 3-phosphate. Second, the mitochondrial outer membrane enzyme glycerol-3-phosphate acyltransferase esterifies an acyl-group to the sn-1 position of sn-glycerol 3-phosphate to form 1-acyl-sn-glycerol 3-phosphate (lysophosphatidic acid or LPA). Third, the enzyme 1-acyl-sn-glycerol-3-phosphate acyltransferase converts LPA into phosphatidic acid (PA or 1,2-diacyl-sn-glycerol 3-phosphate) by esterifying an acyl-group to the sn-2 position of the glycerol backbone. PA is then transferred to the inner mitochondrial membrane to continue cardiolipin synthesis. Fourth, magnesium-dependent phosphatidate cytidylyltransferase catalyzes the conversion of PA into CDP-diacylglycerol. Fifth, CDP-diacylglycerol--glycerol-3-phosphate 3-phosphatidyltransferase synthesizes phosphatidylglycerophosphate (PGP). Sixth, phosphatidylglycerophosphatase and protein-tyrosine phosphatase dephosphorylates PGP to form phosphatidylglycerol (PG). Last, cardiolipin synthase catalyzes the synthesis of cardiolipin by transferring a phosphatidyl group from a second CDP-diacylglycerol to PG. It requires a divalent metal cation cofactor.

Reactions among these elements:
1. Dihydroxyacetone phosphate + NADH => Glycerol 3-phosphate + NAD; catalyst: Glycerol-3-phosphate dehydrogenase [NAD(+)], cytoplasmic (Gpd1)
2. Oleoyl-CoA + Glycerol 3-phosphate => Coenzyme A + LysoPA(18:1(9Z)/0:0); catalyst: Glycerol-3-phosphate acyltransferase (Gpam), glycerol-3-phosphate acyltransferase
3. LysoPA(18:1(9Z)/0:0) + Osbondoyl-CoA => PA(18:1(9Z)/22:5(4Z,7Z,10Z,13Z,16Z)) + Coenzyme A; catalyst: 1-Acyl-sn-glycerol-3-phosphate acyltransferase epsilon (Agpat5)
4. Cytidine triphosphate + PA(18:1(9Z)/22:5(4Z,7Z,10Z,13Z,16Z)) => Pyrophosphate + CDP-DG(18:1(9Z)/22:5(4Z,7Z,10Z,13Z,16Z)); catalyst: Phosphatidate cytidylyltransferase 2 (Cds2)
5. CDP-DG(18:1(9Z)/22:5(4Z,7Z,10Z,13Z,16Z)) + Glycerol 3-phosphate => PGP(18:1(9Z)/22:5(4Z,7Z,10Z,13Z,16Z)) + Cytidine monophosphate; catalyst: CDP-diacylglycerol--glycerol-3-phosphate 3-phosphatidyltransferase, mitochondrial (Pgs1)

Proteins:
Glycerol-3-phosphate dehydrogenase [NAD(+)], cytoplasmic (Gpd1, P13707); Glycerol-3-phosphate dehydrogenase [NAD(+)], cytoplasmic (Gpd1, Q5DTS5); 1-Acyl-sn-glycerol-3-phosphate acyltransferase epsilon (Agpat5, Q9D1E8); 1-acyl-sn-glycerol-3-phosphate acyltransferase epsilon (Agpat5, Q8CGN6); Phosphatidate cytidylyltransferase 2 (Cds2, Q99L43); Phosphatidate cytidylyltransferase 2 (Cds2, Q6NSU1); CDP-diacylglycerol--glycerol-3-phosphate 3-phosphatidyltransferase, mitochondrial (Pgs1, Q8BHF7); CDP-diacylglycerol--glycerol-3-phosphate 3-phosphatidyltransferase, mitochondrial (Pgs1, Q8R4R7); Phosphatidylglycerophosphatase and protein-tyrosine phosphatase 1 (Ptpmt1, Q66GT5); Phosphatidylglycerophosphatase and protein-tyrosine phosphatase 1 (Ptpmt1, Q9D622); Glycerol-3-phosphate acyltransferase; Cardiolipin synthase

Genes in the diagram:
Gpam, Crls1

Metabolites:
CDP-DG(18:1(9Z)/22:5(4Z,7Z,10Z,13Z,16Z)); Coenzyme A; Cytidine monophosphate; Cytidine triphosphate; Dihydroxyacetone phosphate; Glycerol 3-phosphate; Hydrogen Ion; LysoPA(18:1(9Z)/0:0); NAD; NADH; Oleoyl-CoA; Osbondoyl-CoA; PA(18:1(9Z)/22:5(4Z,7Z,10Z,13Z,16Z)); PG(16:0/16:0); PGP(18:1(9Z)/22:5(4Z,7Z,10Z,13Z,16Z)); Phosphate; Pyrophosphate; Water

References:
PMID 3027100, PMID 3755721, PMID 3015943, PMID 1721057, PMID 16682971, PMID 16141072